blankName (saracardoso/Metabolic_Models): Fatty acid elongation (odd-chain)
Organism: Homo sapiens
12 reactions and 15 genes.

1. MAR02259, EC 2.3.1.199
   H+ + heptadecanoyl-CoA + malonyl-CoA → 3-oxononadecanoyl-CoA + CO2 + CoA  (cytosol)
   Genes: ELOVL5 or ELOVL1 or ELOVL4 or ELOVL3 or ELOVL7 or ELOVL6 or ELOVL2
   Evidence: PMID 10479480

2. MAR02260, EC 1.1.1.330
   3-oxononadecanoyl-CoA + H+ + NADPH → 3-hydroxynonadecanoyl-CoA + NADP+  (cytosol)
   Genes: HSD17B12
   Evidence: PMID 10479480

3. MAR02261, EC 4.2.1.134
   3-hydroxynonadecanoyl-CoA → (2E)-nonadecenoyl-CoA + H2O  (cytosol)
   Genes: HACD3 or HIGD2A or HACD1 or HACD4 or HACD2
   Evidence: PMID 10479480

4. MAR02262, EC 1.3.1.93
   (2E)-nonadecenoyl-CoA + H+ + NADPH → NADP+ + nonadecanoyl-CoA  (cytosol)
   Genes: TECR or TECRL
   Evidence: PMID 10479480

5. MAR02263, EC 2.3.1.199
   H+ + malonyl-CoA + nonadecanoyl-CoA → 3-oxoheneicosanoyl-CoA + CO2 + CoA  (cytosol)
   Genes: ELOVL5 or ELOVL1 or ELOVL4 or ELOVL3 or ELOVL7 or ELOVL6 or ELOVL2
   Evidence: PMID 10479480

6. MAR02264, EC 1.1.1.330
   3-oxoheneicosanoyl-CoA + H+ + NADPH → 3-hydroxyheneicosanoyl-CoA + NADP+  (cytosol)
   Genes: HSD17B12
   Evidence: PMID 10479480

7. MAR02265, EC 4.2.1.134
   3-hydroxyheneicosanoyl-CoA → (2E)-heneicosenoyl-CoA + H2O  (cytosol)
   Genes: HACD3 or HIGD2A or HACD1 or HACD4 or HACD2
   Evidence: PMID 10479480

8. MAR02266, EC 1.3.1.93
   (2E)-heneicosenoyl-CoA + H+ + NADPH → heneicosanoyl-CoA + NADP+  (cytosol)
   Genes: TECR or TECRL
   Evidence: PMID 10479480

9. MAR02267, EC 2.3.1.199
   H+ + heneicosanoyl-CoA + malonyl-CoA → 3-oxotricosanoyl-CoA + CO2 + CoA  (cytosol)
   Genes: ELOVL5 or ELOVL1 or ELOVL4 or ELOVL3 or ELOVL7 or ELOVL6 or ELOVL2
   Evidence: PMID 10479480

10. MAR02268, EC 1.1.1.330
   3-oxotricosanoyl-CoA + H+ + NADPH → 3-hydroxytricosanoyl-CoA + NADP+  (cytosol)
   Genes: HSD17B12
   Evidence: PMID 10479480

11. MAR02269, EC 4.2.1.134
   3-hydroxytricosanoyl-CoA → (2E)-tricosenoyl-CoA + H2O  (cytosol)
   Genes: HACD3 or HIGD2A or HACD1 or HACD4 or HACD2
   Evidence: PMID 10479480

12. MAR02270, EC 1.3.1.93
   (2E)-tricosenoyl-CoA + H+ + NADPH → NADP+ + tricosanoyl-CoA  (cytosol)
   Genes: TECR
   Evidence: PMID 10479480

Genes: ELOVL5, ELOVL1, ELOVL4, ELOVL3, ELOVL7, ELOVL6, ELOVL2, HSD17B12, HACD3, HIGD2A, HACD1, HACD4, HACD2, TECR, TECRL